Terpenoid backbone biosynthesis in Akkermansia sp KLE1797
Subsystem of AGORA2 Akkermansia sp KLE1797, a genome-scale metabolic model of Akkermansia sp KLE1797, version 2.01. It holds 17 reactions and 9 genes.

- Glyceraldehyde 3-phosphate + H+ + Pyruvate => CO2 + 1-deoxy-D-xylulose 5-phosphate in the cytosol. 1-deoxy-D-xylulose 5-phosphate synthase (EC 4.1.3.37), encoded by HMPREF3038_RS04705. MetaNetX MNXR55306.
- 1-deoxy-D-xylulose 5-phosphate + H+ + NADPH <=> 2-C-methyl-D-erythritol 4-phosphate + NADP+ in the cytosol. 1-deoxy-D-xylulose reductoisomerase, reversible (EC 1.1.1.267), encoded by HMPREF3038_RS11030. MetaNetX MNXR1818.
- 2-C-methyl-D-erythritol 4-phosphate + CTP + H+ => 4-(cytidine 5-diphospho)-2-C-methyl-D-erythritol + Diphosphate in the cytosol. 2-C-methyl-D-erythritol 4-phosphate cytidylyltransferase (EC 2.7.7.60), encoded by HMPREF3038_RS11775. MetaNetX MNXR69431.
- 4-(cytidine 5-diphospho)-2-C-methyl-D-erythritol + ATP => 2-phospho-4-(cytidine 5-diphospho)-2-C-methyl-D-erythritol + ADP + H+ in the cytosol. 4-(cytidine 5-diphospho)-2-C-methyl-D-erythritol kinase (EC 2.7.1.148), encoded by HMPREF3038_RS06230. MetaNetX MNXR1102.
- 2-phospho-4-(cytidine 5-diphospho)-2-C-methyl-D-erythritol => 2-C-methyl-D-erythritol 2,4-cyclodiphosphate + CMP in the cytosol. 2-C-methyl-D-erythritol 2,4-cyclodiphosphate synthase (EC 4.6.1.12), encoded by HMPREF3038_RS12085. MetaNetX MNXR3474.
- 2-C-methyl-D-erythritol 2,4-cyclodiphosphate + NADH => 1-hydroxy-2-methyl-2-(E)-butenyl 4-diphosphate + H2O + NAD+ in the cytosol. 2C-methyl-D-erythritol 2,4 cyclodiphosphate dehydratase (EC 1.17.7.1), encoded by HMPREF3038_RS03875. MetaNetX MNXR55700.
- 1-hydroxy-2-methyl-2-(E)-butenyl 4-diphosphate + H+ + NADH => Dimethylallyl diphosphate + H2O + NAD+ in the cytosol. 1-hydroxy-2-methyl-2-(E)-butenyl 4-diphosphate reductase (dmpp) (EC 1.17.1.2), encoded by HMPREF3038_RS08315. MetaNetX MNXR68731.
- 1-hydroxy-2-methyl-2-(E)-butenyl 4-diphosphate + H+ + NADPH <=> Dimethylallyl diphosphate + H2O + NADP+ in the cytosol. 4-hydroxy-3-methylbut-2-enyl diphosphate reductase (NADP), reversible (EC 1.17.1.2), encoded by HMPREF3038_RS08315. MetaNetX MNXR71767.
- 1-hydroxy-2-methyl-2-(E)-butenyl 4-diphosphate + H+ + NADH => H2O + Isopentenyl diphosphate + NAD+ in the cytosol. 1-hydroxy-2-methyl-2-(E)-butenyl 4-diphosphate reductase (ipdp) (EC 1.17.1.2), encoded by HMPREF3038_RS08315. MetaNetX MNXR55660.
- 2-trans,6-trans,10-trans-geranylgeranyl diphosphate(3-) + Isopentenyl diphosphate => all-trans-Pentaprenyl diphosphate + Diphosphate in the cytosol. geranylgeranyltranstransferase (EC 2.5.1.81), encoded by HMPREF3038_RS02530. MetaNetX MNXR71442.
- Isopentenyl diphosphate + all-trans-Pentaprenyl diphosphate => all-trans-Hexaprenyl diphosphate + Diphosphate in the cytosol. trans-pentaprenyltranstransferase (EC 2.5.1.90), encoded by HMPREF3038_RS02530. MetaNetX MNXR74519.
- all-trans-Hexaprenyl diphosphate + Isopentenyl diphosphate => all-trans-Heptaprenyl diphosphate + Diphosphate in the cytosol. trans-hexaprenyltranstransferase (EC 2.5.1.30), encoded by HMPREF3038_RS02530 and unknown gene. MetaNetX MNXR69238.
- all-trans-Heptaprenyl diphosphate + Isopentenyl diphosphate => all-trans-Octaprenyl diphosphate + Diphosphate in the cytosol. all-trans-Heptaprenyltransferase (EC 2.5.1.90), no gene assigned. MetaNetX MNXR74518.
- 1-hydroxy-2-methyl-2-(E)-butenyl 4-diphosphate + H+ + NADPH => H2O + Isopentenyl diphosphate + NADP+ in the cytosol. isopentenyl-diphosphateNAD(P)+ oxidoreductase (EC 1.17.1.2), encoded by HMPREF3038_RS08315. MetaNetX MNXR57060.
- 2 2-trans,6-trans,10-trans-geranylgeranyl diphosphate(3-) <=> Prephytoene diphosphate + Diphosphate in the cytosol. geranylgeranyltransferase (EC 2.5.1.32), encoded by HMPREF3038_RS03335. MetaNetX MNXR71200.
- Prephytoene diphosphate <=> Phytoene + Diphosphate in the cytosol. geranylgeranyltransferase (EC 2.5.1.32), encoded by HMPREF3038_RS03335. MetaNetX MNXR8603.
- Prephytoene diphosphate <=> 15-cis-Phytoene + Diphosphate in the cytosol. geranylgeranyltransferase (EC 2.5.1.32), encoded by HMPREF3038_RS03335. MetaNetX MNXR15602.

Genes: HMPREF3038_RS06230, HMPREF3038_RS08315, HMPREF3038_RS11030, HMPREF3038_RS04705, HMPREF3038_RS03335, HMPREF3038_RS02530, HMPREF3038_RS03875, HMPREF3038_RS12085, HMPREF3038_RS11775